# Metabolic pathways - Portunus trituberculatus (swimming crab) (part 1 of 10)
KEGG pathway ptru01100
Organism: Portunus trituberculatus (swimming crab) (Eukaryotes > Animals > other Arthropods > Crustaceans)
Genes are placed on KEGG's reference pathway by orthology. The organism may not use every step.
Class: Pathway map

Fatty acid biosynthesis, elongation (module M00083, complete in this genome):
Step 1: Acetyl-[acyl-carrier protein] + Malonyl-[acyl-carrier protein] <=> Acetoacetyl-[acp]. Acetyl-[acyl-carrier protein] + Malonyl-[acyl-carrier protein] <=> Acetoacetyl-[acp] + CO2 + Acyl-carrier protein (R04355, EC 2.3.1.179, 2.3.1.85). Catalysed by fatty acid synthase, animal type: 123510032; 3-oxoacyl-[acyl-carrier-protein] synthase II: 123501176.
Step 2: Acetoacetyl-[acp] <=> (3R)-3-Hydroxybutanoyl-[acyl-carrier protein]. (3R)-3-Hydroxybutanoyl-[acyl-carrier protein] + NADP+ <=> Acetoacetyl-[acp] + NADPH + H+ (R04533, EC 2.3.1.85). Catalysed by fatty acid synthase, animal type: 123510032.
Step 3: (3R)-3-Hydroxybutanoyl-[acyl-carrier protein] <=> But-2-enoyl-[acyl-carrier protein]. (3R)-3-Hydroxybutanoyl-[acyl-carrier protein] <=> But-2-enoyl-[acyl-carrier protein] + H2O (R04428, EC 2.3.1.85, 4.2.1.-). Catalysed by fatty acid synthase, animal type: 123510032; 3-hydroxyacyl-thioester dehydratase, animal type: 123516689.
Step 4: But-2-enoyl-[acyl-carrier protein] <=> Butyryl-[acp]. Butyryl-[acp] + NADP+ <=> But-2-enoyl-[acyl-carrier protein] + NADPH + H+ (R04430, EC 2.3.1.85, 1.3.1.-). Catalysed by fatty acid synthase, animal type: 123510032; mitochondrial enoyl-[acyl-carrier protein] reductase / trans-2-enoyl-CoA reductase: 123519430.
Step 5: Butyryl-[acp] + Malonyl-[acyl-carrier protein] <=> 3-Oxohexanoyl-[acp]. Butyryl-[acp] + Malonyl-[acyl-carrier protein] <=> 3-Oxohexanoyl-[acp] + CO2 + Acyl-carrier protein (R04952, EC 2.3.1.179, 2.3.1.85). Catalysed by fatty acid synthase, animal type: 123510032; 3-oxoacyl-[acyl-carrier-protein] synthase II: 123501176.
Step 6: 3-Oxohexanoyl-[acp] <=> (3R)-3-Hydroxyhexanoyl-[acyl-carrier protein]. (3R)-3-Hydroxyhexanoyl-[acyl-carrier protein] + NADP+ <=> 3-Oxohexanoyl-[acp] + NADPH + H+ (R04953, EC 2.3.1.85). Catalysed by fatty acid synthase, animal type: 123510032.
Step 7: (3R)-3-Hydroxyhexanoyl-[acyl-carrier protein] <=> trans-Hex-2-enoyl-[acp]. (3R)-3-Hydroxyhexanoyl-[acyl-carrier protein] <=> trans-Hex-2-enoyl-[acp] + H2O (R04954, EC 2.3.1.85, 4.2.1.-). Catalysed by fatty acid synthase, animal type: 123510032; 3-hydroxyacyl-thioester dehydratase, animal type: 123516689.
Step 8: trans-Hex-2-enoyl-[acp] <=> Hexanoyl-[acp]. Hexanoyl-[acp] + NADP+ <=> trans-Hex-2-enoyl-[acp] + NADPH + H+ (R04956, EC 2.3.1.85, 1.3.1.-). Catalysed by fatty acid synthase, animal type: 123510032; mitochondrial enoyl-[acyl-carrier protein] reductase / trans-2-enoyl-CoA reductase: 123519430.
Step 9: Hexanoyl-[acp] + Malonyl-[acyl-carrier protein] <=> 3-Oxooctanoyl-[acp]. Hexanoyl-[acp] + Malonyl-[acyl-carrier protein] <=> 3-Oxooctanoyl-[acp] + CO2 + Acyl-carrier protein (R04957, EC 2.3.1.179, 2.3.1.85). Catalysed by fatty acid synthase, animal type: 123510032; 3-oxoacyl-[acyl-carrier-protein] synthase II: 123501176.
Step 10: 3-Oxooctanoyl-[acp] <=> (3R)-3-Hydroxyoctanoyl-[acyl-carrier protein]. (3R)-3-Hydroxyoctanoyl-[acyl-carrier protein] + NADP+ <=> 3-Oxooctanoyl-[acp] + NADPH + H+ (R04536, EC 2.3.1.85). Catalysed by fatty acid synthase, animal type: 123510032.
Step 11: (3R)-3-Hydroxyoctanoyl-[acyl-carrier protein] <=> trans-Oct-2-enoyl-[acp]. (3R)-3-Hydroxyoctanoyl-[acyl-carrier protein] <=> trans-Oct-2-enoyl-[acp] + H2O (R04537, EC 2.3.1.85, 4.2.1.-). Catalysed by fatty acid synthase, animal type: 123510032; 3-hydroxyacyl-thioester dehydratase, animal type: 123516689.
Step 12: trans-Oct-2-enoyl-[acp] <=> Octanoyl-[acp]. Octanoyl-[acp] + NADP+ <=> trans-Oct-2-enoyl-[acp] + NADPH + H+ (R04959, EC 2.3.1.85, 1.3.1.-). Catalysed by fatty acid synthase, animal type: 123510032; mitochondrial enoyl-[acyl-carrier protein] reductase / trans-2-enoyl-CoA reductase: 123519430.
Step 13: Octanoyl-[acp] + Malonyl-[acyl-carrier protein] <=> 3-Oxodecanoyl-[acp]. Octanoyl-[acp] + Malonyl-[acyl-carrier protein] <=> 3-Oxodecanoyl-[acp] + CO2 + Acyl-carrier protein (R04960, EC 2.3.1.179, 2.3.1.85). Catalysed by fatty acid synthase, animal type: 123510032; 3-oxoacyl-[acyl-carrier-protein] synthase II: 123501176.
Step 14: 3-Oxodecanoyl-[acp] <=> (3R)-3-Hydroxydecanoyl-[acyl-carrier protein]. (3R)-3-Hydroxydecanoyl-[acyl-carrier protein] + NADP+ <=> 3-Oxodecanoyl-[acp] + NADPH (R04534, EC 2.3.1.85). Catalysed by fatty acid synthase, animal type: 123510032.
Step 15: (3R)-3-Hydroxydecanoyl-[acyl-carrier protein] <=> trans-Dec-2-enoyl-[acp]. (3R)-3-Hydroxydecanoyl-[acyl-carrier protein] <=> trans-Dec-2-enoyl-[acp] + H2O (R04535, EC 2.3.1.85, 4.2.1.-). Catalysed by fatty acid synthase, animal type: 123510032; 3-hydroxyacyl-thioester dehydratase, animal type: 123516689.
Step 16: trans-Dec-2-enoyl-[acp] <=> Decanoyl-[acp]. Decanoyl-[acp] + NADP+ <=> trans-Dec-2-enoyl-[acp] + NADPH + H+ (R04962, EC 2.3.1.85, 1.3.1.-). Catalysed by fatty acid synthase, animal type: 123510032; mitochondrial enoyl-[acyl-carrier protein] reductase / trans-2-enoyl-CoA reductase: 123519430.
Step 17: Decanoyl-[acp] + Malonyl-[acyl-carrier protein] <=> 3-Oxododecanoyl-[acp]. Decanoyl-[acp] + Malonyl-[acyl-carrier protein] <=> 3-Oxododecanoyl-[acp] + CO2 + Acyl-carrier protein (R04963, EC 2.3.1.179, 2.3.1.85). Catalysed by fatty acid synthase, animal type: 123510032; 3-oxoacyl-[acyl-carrier-protein] synthase II: 123501176.
Step 18: 3-Oxododecanoyl-[acp] <=> (3R)-3-Hydroxydodecanoyl-[acyl-carrier protein]. (3R)-3-Hydroxydodecanoyl-[acyl-carrier protein] + NADP+ <=> 3-Oxododecanoyl-[acp] + NADPH + H+ (R04964, EC 2.3.1.85). Catalysed by fatty acid synthase, animal type: 123510032.
Step 19: (3R)-3-Hydroxydodecanoyl-[acyl-carrier protein] <=> trans-Dodec-2-enoyl-[acp]. (3R)-3-Hydroxydodecanoyl-[acyl-carrier protein] <=> trans-Dodec-2-enoyl-[acp] + H2O (R04965, EC 2.3.1.85, 4.2.1.-). Catalysed by fatty acid synthase, animal type: 123510032; 3-hydroxyacyl-thioester dehydratase, animal type: 123516689.
Step 20: trans-Dodec-2-enoyl-[acp] <=> Dodecanoyl-[acyl-carrier protein]. Dodecanoyl-[acyl-carrier protein] + NADP+ <=> trans-Dodec-2-enoyl-[acp] + NADPH + H+ (R04725, EC 2.3.1.85, 1.3.1.-). Catalysed by fatty acid synthase, animal type: 123510032; mitochondrial enoyl-[acyl-carrier protein] reductase / trans-2-enoyl-CoA reductase: 123519430.
Step 21: Dodecanoyl-[acyl-carrier protein] + Malonyl-[acyl-carrier protein] <=> 3-Oxotetradecanoyl-[acp]. Dodecanoyl-[acyl-carrier protein] + Malonyl-[acyl-carrier protein] <=> 3-Oxotetradecanoyl-[acp] + CO2 + Acyl-carrier protein (R04726, EC 2.3.1.179, 2.3.1.85). Catalysed by fatty acid synthase, animal type: 123510032; 3-oxoacyl-[acyl-carrier-protein] synthase II: 123501176.
Step 22: 3-Oxotetradecanoyl-[acp] <=> (3R)-3-Hydroxytetradecanoyl-[acyl-carrier protein]. (3R)-3-Hydroxytetradecanoyl-[acyl-carrier protein] + NADP+ <=> 3-Oxotetradecanoyl-[acp] + NADPH + H+ (R04566, EC 2.3.1.85). Catalysed by fatty acid synthase, animal type: 123510032.
Step 23: (3R)-3-Hydroxytetradecanoyl-[acyl-carrier protein] <=> trans-Tetradec-2-enoyl-[acp]. (3R)-3-Hydroxytetradecanoyl-[acyl-carrier protein] <=> trans-Tetradec-2-enoyl-[acp] + H2O (R04568, EC 2.3.1.85, 4.2.1.-). Catalysed by fatty acid synthase, animal type: 123510032; 3-hydroxyacyl-thioester dehydratase, animal type: 123516689.
Step 24: trans-Tetradec-2-enoyl-[acp] <=> Tetradecanoyl-[acp]. Tetradecanoyl-[acp] + NADP+ <=> trans-Tetradec-2-enoyl-[acp] + NADPH + H+ (R04967, EC 2.3.1.85, 1.3.1.-). Catalysed by fatty acid synthase, animal type: 123510032; mitochondrial enoyl-[acyl-carrier protein] reductase / trans-2-enoyl-CoA reductase: 123519430.
Step 25: Tetradecanoyl-[acp] + Malonyl-[acyl-carrier protein] <=> 3-Oxohexadecanoyl-[acp]. Tetradecanoyl-[acp] + Malonyl-[acyl-carrier protein] <=> 3-Oxohexadecanoyl-[acp] + CO2 + Acyl-carrier protein (R04968, EC 2.3.1.179, 2.3.1.85). Catalysed by fatty acid synthase, animal type: 123510032; 3-oxoacyl-[acyl-carrier-protein] synthase II: 123501176.
Step 26: 3-Oxohexadecanoyl-[acp] <=> (3R)-3-Hydroxypalmitoyl-[acyl-carrier protein]. (3R)-3-Hydroxypalmitoyl-[acyl-carrier protein] + NADP+ <=> 3-Oxohexadecanoyl-[acp] + NADPH + H+ (R04543, EC 2.3.1.85). Catalysed by fatty acid synthase, animal type: 123510032.
Step 27: (3R)-3-Hydroxypalmitoyl-[acyl-carrier protein] <=> trans-Hexadec-2-enoyl-[acp]. (3R)-3-Hydroxypalmitoyl-[acyl-carrier protein] <=> trans-Hexadec-2-enoyl-[acp] + H2O (R04544, EC 2.3.1.85, 4.2.1.-). Catalysed by fatty acid synthase, animal type: 123510032; 3-hydroxyacyl-thioester dehydratase, animal type: 123516689.
Step 28: trans-Hexadec-2-enoyl-[acp] <=> Hexadecanoyl-[acp]. Hexadecanoyl-[acp] + NADP+ <=> trans-Hexadec-2-enoyl-[acp] + NADPH + H+ (R04970, EC 2.3.1.85, 1.3.1.-). Catalysed by fatty acid synthase, animal type: 123510032; mitochondrial enoyl-[acyl-carrier protein] reductase / trans-2-enoyl-CoA reductase: 123519430.

beta-Oxidation (module M00087, complete in this genome):
Step 1: Palmitoyl-CoA <=> trans-Hexadec-2-enoyl-CoA. Palmitoyl-CoA + FAD <=> trans-Hexadec-2-enoyl-CoA + FADH2 (R01279, EC 1.3.3.6, 1.3.8.7, 1.3.8.8, 1.3.8.9). Catalysed by acyl-CoA oxidase: Acox3 (123512075), 123512291, ACOX1 (123513096), 123513167; acyl-CoA dehydrogenase: 123508810, 123508907; long-chain-acyl-CoA dehydrogenase: 123503282; very long chain acyl-CoA dehydrogenase: Acadvl (123513027).
Step 2: trans-Hexadec-2-enoyl-CoA <=> (S)-3-Hydroxyhexadecanoyl-CoA. (S)-3-Hydroxyhexadecanoyl-CoA <=> trans-Hexadec-2-enoyl-CoA + H2O (R04738, EC 4.2.1.17). Catalysed by enoyl-CoA hydratase: Echs1 (123499697).
Step 3: (S)-3-Hydroxyhexadecanoyl-CoA <=> 3-Oxopalmitoyl-CoA. (S)-3-Hydroxyhexadecanoyl-CoA + NAD+ <=> 3-Oxopalmitoyl-CoA + NADH + H+ (R04737, EC 1.1.1.35). Catalysed by 3-hydroxyacyl-CoA dehydrogenase: 123510531.
Step 4: 3-Oxopalmitoyl-CoA <=> Tetradecanoyl-CoA + Acetyl-CoA. Tetradecanoyl-CoA + Acetyl-CoA <=> CoA + 3-Oxopalmitoyl-CoA (R03991, EC 2.3.1.16). Catalysed by acetyl-CoA acyltransferase 2: yip2 (123507665); acetyl-CoA acyltransferase: Mtpbeta (123506794).
Step 5: Tetradecanoyl-CoA <=> trans-Tetradec-2-enoyl-CoA. Tetradecanoyl-CoA + FAD <=> trans-Tetradec-2-enoyl-CoA + FADH2 (R03990, EC 1.3.3.6, 1.3.8.7, 1.3.8.8, 1.3.8.9). Catalysed by acyl-CoA oxidase: Acox3, 123512291, ACOX1, 123513167; acyl-CoA dehydrogenase: 123508810, 123508907; long-chain-acyl-CoA dehydrogenase: 123503282; very long chain acyl-CoA dehydrogenase: Acadvl.
Step 6: trans-Tetradec-2-enoyl-CoA <=> (S)-3-Hydroxytetradecanoyl-CoA. (S)-3-Hydroxytetradecanoyl-CoA <=> trans-Tetradec-2-enoyl-CoA + H2O (R04740, EC 4.2.1.17). Catalysed by enoyl-CoA hydratase: Echs1.
Step 7: (S)-3-Hydroxytetradecanoyl-CoA <=> 3-Oxotetradecanoyl-CoA. (S)-3-Hydroxytetradecanoyl-CoA + NAD+ <=> 3-Oxotetradecanoyl-CoA + NADH (R04739, EC 1.1.1.35). Catalysed by 3-hydroxyacyl-CoA dehydrogenase: 123510531.
Step 8: 3-Oxotetradecanoyl-CoA <=> Lauroyl-CoA + Acetyl-CoA. Lauroyl-CoA + Acetyl-CoA <=> CoA + 3-Oxotetradecanoyl-CoA (R03858, EC 2.3.1.16). Catalysed by acetyl-CoA acyltransferase 2: yip2; acetyl-CoA acyltransferase: Mtpbeta.
Step 9: Lauroyl-CoA <=> 2-trans-Dodecenoyl-CoA. Lauroyl-CoA + FAD <=> 2-trans-Dodecenoyl-CoA + FADH2 (R03857, EC 1.3.3.6, 1.3.8.7, 1.3.8.8). Catalysed by acyl-CoA oxidase: Acox3, 123512291, ACOX1, 123513167; acyl-CoA dehydrogenase: 123508810, 123508907; long-chain-acyl-CoA dehydrogenase: 123503282.
Step 10: 2-trans-Dodecenoyl-CoA <=> (S)-3-Hydroxydodecanoyl-CoA. (S)-3-Hydroxydodecanoyl-CoA <=> 2-trans-Dodecenoyl-CoA + H2O (R04170, EC 4.2.1.17). Catalysed by enoyl-CoA hydratase: Echs1.
Step 11: (S)-3-Hydroxydodecanoyl-CoA <=> 3-Oxododecanoyl-CoA. (S)-3-Hydroxydodecanoyl-CoA + NAD+ <=> 3-Oxododecanoyl-CoA + NADH + H+ (R04741, EC 1.1.1.35). Catalysed by 3-hydroxyacyl-CoA dehydrogenase: 123510531.
Step 12: 3-Oxododecanoyl-CoA <=> Decanoyl-CoA + Acetyl-CoA. Decanoyl-CoA + Acetyl-CoA <=> CoA + 3-Oxododecanoyl-CoA (R04742, EC 2.3.1.16). Catalysed by acetyl-CoA acyltransferase 2: yip2; acetyl-CoA acyltransferase: Mtpbeta.
Step 13: Decanoyl-CoA <=> trans-Dec-2-enoyl-CoA. Decanoyl-CoA + FAD <=> trans-Dec-2-enoyl-CoA + FADH2 (R04754, EC 1.3.3.6, 1.3.8.7, 1.3.8.8). Catalysed by acyl-CoA oxidase: Acox3, 123512291, ACOX1, 123513167; acyl-CoA dehydrogenase: 123508810, 123508907; long-chain-acyl-CoA dehydrogenase: 123503282.
Step 14: trans-Dec-2-enoyl-CoA <=> (S)-Hydroxydecanoyl-CoA. (S)-Hydroxydecanoyl-CoA <=> trans-Dec-2-enoyl-CoA + H2O (R04744, EC 4.2.1.17). Catalysed by enoyl-CoA hydratase: Echs1.
Step 15: (S)-Hydroxydecanoyl-CoA <=> 3-Oxodecanoyl-CoA. (S)-Hydroxydecanoyl-CoA + NAD+ <=> 3-Oxodecanoyl-CoA + NADH + H+ (R04743, EC 1.1.1.35). Catalysed by 3-hydroxyacyl-CoA dehydrogenase: 123510531.
Step 16: 3-Oxodecanoyl-CoA <=> Octanoyl-CoA + Acetyl-CoA. Octanoyl-CoA + Acetyl-CoA <=> CoA + 3-Oxodecanoyl-CoA (R03778, EC 2.3.1.16). Catalysed by acetyl-CoA acyltransferase 2: yip2; acetyl-CoA acyltransferase: Mtpbeta.
Step 17: Octanoyl-CoA <=> trans-Oct-2-enoyl-CoA. Octanoyl-CoA + FAD <=> trans-Oct-2-enoyl-CoA + FADH2 (R03777, EC 1.3.3.6, 1.3.8.7, 1.3.8.8). Catalysed by acyl-CoA oxidase: Acox3, 123512291, ACOX1, 123513167; acyl-CoA dehydrogenase: 123508810, 123508907; long-chain-acyl-CoA dehydrogenase: 123503282.
Step 18: trans-Oct-2-enoyl-CoA <=> (S)-3-Hydroxyoctanoyl-CoA. (S)-3-Hydroxyoctanoyl-CoA <=> trans-Oct-2-enoyl-CoA + H2O (R04746, EC 4.2.1.17). Catalysed by enoyl-CoA hydratase: Echs1.
Step 19: (S)-3-Hydroxyoctanoyl-CoA <=> 3-Oxooctanoyl-CoA. (S)-3-Hydroxyoctanoyl-CoA + NAD+ <=> 3-Oxooctanoyl-CoA + NADH + H+ (R04745, EC 1.1.1.35). Catalysed by 3-hydroxyacyl-CoA dehydrogenase: 123510531.
Step 20: 3-Oxooctanoyl-CoA <=> Hexanoyl-CoA + Acetyl-CoA. Hexanoyl-CoA + Acetyl-CoA <=> CoA + 3-Oxooctanoyl-CoA (R04747, EC 2.3.1.16). Catalysed by acetyl-CoA acyltransferase 2: yip2; acetyl-CoA acyltransferase: Mtpbeta.
Step 21: Hexanoyl-CoA <=> trans-Hex-2-enoyl-CoA. Hexanoyl-CoA + FAD <=> trans-Hex-2-enoyl-CoA + FADH2 (R04751, EC 1.3.3.6, 1.3.8.1, 1.3.8.5, 1.3.8.7, 1.3.8.8). Catalysed by acyl-CoA oxidase: Acox3, 123512291, ACOX1, 123513167; butyryl-CoA dehydrogenase: Arc42 (123510565); acyl-CoA dehydrogenase: 123508810, 123508907; long-chain-acyl-CoA dehydrogenase: 123503282; short-chain 2-methylacyl-CoA dehydrogenase: 123519321.
Step 22: trans-Hex-2-enoyl-CoA <=> (S)-Hydroxyhexanoyl-CoA. (S)-Hydroxyhexanoyl-CoA <=> trans-Hex-2-enoyl-CoA + H2O (R04749, EC 4.2.1.17). Catalysed by enoyl-CoA hydratase: Echs1.
Step 23: (S)-Hydroxyhexanoyl-CoA <=> 3-Oxohexanoyl-CoA. (S)-Hydroxyhexanoyl-CoA + NAD+ <=> 3-Oxohexanoyl-CoA + NADH + H+ (R04748, EC 1.1.1.35). Catalysed by 3-hydroxyacyl-CoA dehydrogenase: 123510531.
Step 24: 3-Oxohexanoyl-CoA <=> Butanoyl-CoA + Acetyl-CoA. Acetyl-CoA + Butanoyl-CoA <=> CoA + 3-Oxohexanoyl-CoA (R01177, EC 2.3.1.16, 2.3.1.9). Catalysed by acetyl-CoA C-acetyltransferase: Acat2 (123506356), Acat1 (123509064); acetyl-CoA acyltransferase 2: yip2; acetyl-CoA acyltransferase: Mtpbeta.
Step 25: Butanoyl-CoA <=> Crotonoyl-CoA. Butanoyl-CoA + FAD <=> FADH2 + Crotonoyl-CoA (R01175, EC 1.3.3.6, 1.3.8.1, 1.3.8.7). Catalysed by acyl-CoA oxidase: Acox3, 123512291, ACOX1, 123513167; butyryl-CoA dehydrogenase: Arc42; acyl-CoA dehydrogenase: 123508810, 123508907; short-chain 2-methylacyl-CoA dehydrogenase: 123519321.
Step 26: Crotonoyl-CoA <=> (S)-3-Hydroxybutanoyl-CoA. (S)-3-Hydroxybutanoyl-CoA <=> Crotonoyl-CoA + H2O (R03026, EC 4.2.1.17). Catalysed by enoyl-CoA hydratase: Echs1.
Step 27: (S)-3-Hydroxybutanoyl-CoA <=> Acetoacetyl-CoA. (S)-3-Hydroxybutanoyl-CoA + NAD+ <=> Acetoacetyl-CoA + NADH + H+ (R01975, EC 1.1.1.35). Catalysed by 3-hydroxyacyl-CoA dehydrogenase: 123510531.
Step 28: Acetoacetyl-CoA <=> Acetyl-CoA. 2 Acetyl-CoA <=> CoA + Acetoacetyl-CoA (R00238, EC 2.3.1.16, 2.3.1.9). Catalysed by acetyl-CoA C-acetyltransferase: Acat2, Acat1; acetyl-CoA acyltransferase 2: yip2; acetyl-CoA acyltransferase: Mtpbeta.

Fatty acid elongation in mitochondria (module M00085, complete in this genome):
Step 1: Acyl-CoA + Acetyl-CoA => 3-Oxoacyl-CoA. Acyl-CoA + Acetyl-CoA <=> CoA + 3-Oxoacyl-CoA (R00391, EC 2.3.1.16). Catalysed by acetyl-CoA acyltransferase 2: yip2; acetyl-CoA acyltransferase: Mtpbeta.
Step 2: 3-Oxoacyl-CoA => (3S)-3-Hydroxyacyl-CoA. (3S)-3-Hydroxyacyl-CoA + NAD+ <=> 3-Oxoacyl-CoA + NADH + H+ (R01778, EC 1.1.1.35). Catalysed by 3-hydroxyacyl-CoA dehydrogenase: 123510531.
Step 3: (3S)-3-Hydroxyacyl-CoA => trans-2,3-Dehydroacyl-CoA. (3S)-3-Hydroxyacyl-CoA <=> trans-2,3-Dehydroacyl-CoA + H2O (R02685, EC 4.2.1.17). Catalysed by enoyl-CoA hydratase: Echs1.
Step 4: trans-2,3-Dehydroacyl-CoA => Acyl-CoA. Acyl-CoA + NADP+ <=> trans-2,3-Dehydroacyl-CoA + NADPH + H+ (R07162, EC 1.3.1.38). Catalysed by mitochondrial enoyl-[acyl-carrier protein] reductase / trans-2-enoyl-CoA reductase: 123519430.
Step 5: From the substrate of step 1: Butanoyl-CoA + Acetyl-CoA <=> 3-Oxohexanoyl-CoA. Reaction R01177 (Acat2, Acat1, yip2, Mtpbeta), as in step 24 of module M00087.
Step 6: 3-Oxohexanoyl-CoA <=> (S)-Hydroxyhexanoyl-CoA. Reaction R04748 (123510531), as in step 23 of module M00087.
Step 7: (S)-Hydroxyhexanoyl-CoA <=> trans-Hex-2-enoyl-CoA. Reaction R04749 (Echs1), as in step 22 of module M00087.
Step 8: trans-Hex-2-enoyl-CoA <=> Hexanoyl-CoA. trans-Hex-2-enoyl-CoA + NADPH + H+ <=> Hexanoyl-CoA + NADP+ (R06985, EC 1.3.1.38). Catalysed by mitochondrial enoyl-[acyl-carrier protein] reductase / trans-2-enoyl-CoA reductase: 123519430.
Step 9: Hexanoyl-CoA + Acetyl-CoA <=> 3-Oxooctanoyl-CoA. Reaction R04747 (yip2, Mtpbeta), as in step 20 of module M00087.
Step 10: 3-Oxooctanoyl-CoA <=> (S)-3-Hydroxyoctanoyl-CoA. Reaction R04745 (123510531), as in step 19 of module M00087.
Step 11: (S)-3-Hydroxyoctanoyl-CoA <=> trans-Oct-2-enoyl-CoA. Reaction R04746 (Echs1), as in step 18 of module M00087.
Step 12: trans-Oct-2-enoyl-CoA <=> Octanoyl-CoA. Octanoyl-CoA + NADP+ <=> trans-Oct-2-enoyl-CoA + NADPH + H+ (R03776, EC 1.3.1.38). Catalysed by mitochondrial enoyl-[acyl-carrier protein] reductase / trans-2-enoyl-CoA reductase: 123519430.
Step 13: Octanoyl-CoA + Acetyl-CoA <=> 3-Oxodecanoyl-CoA. Reaction R03778 (yip2, Mtpbeta), as in step 16 of module M00087.
Step 14: 3-Oxodecanoyl-CoA <=> (S)-Hydroxydecanoyl-CoA. Reaction R04743 (123510531), as in step 15 of module M00087.
Step 15: (S)-Hydroxydecanoyl-CoA <=> trans-Dec-2-enoyl-CoA. Reaction R04744 (Echs1), as in step 14 of module M00087.
Step 16: trans-Dec-2-enoyl-CoA <=> Decanoyl-CoA. Decanoyl-CoA + NADP+ <=> trans-Dec-2-enoyl-CoA + NADPH + H+ (R04753, EC 1.3.1.38). Catalysed by mitochondrial enoyl-[acyl-carrier protein] reductase / trans-2-enoyl-CoA reductase: 123519430.
Step 17: Decanoyl-CoA + Acetyl-CoA <=> 3-Oxododecanoyl-CoA. Reaction R04742 (yip2, Mtpbeta), as in step 12 of module M00087.
Step 18: 3-Oxododecanoyl-CoA <=> (S)-3-Hydroxydodecanoyl-CoA. Reaction R04741 (123510531), as in step 11 of module M00087.
Step 19: (S)-3-Hydroxydodecanoyl-CoA <=> 2-trans-Dodecenoyl-CoA. Reaction R04170 (Echs1), as in step 10 of module M00087.
Step 20: 2-trans-Dodecenoyl-CoA <=> Lauroyl-CoA. Lauroyl-CoA + NADP+ <=> 2-trans-Dodecenoyl-CoA + NADPH + H+ (R03856, EC 1.3.1.38). Catalysed by mitochondrial enoyl-[acyl-carrier protein] reductase / trans-2-enoyl-CoA reductase: 123519430.
Step 21: Lauroyl-CoA + Acetyl-CoA <=> 3-Oxotetradecanoyl-CoA. Reaction R03858 (yip2, Mtpbeta), as in step 8 of module M00087.
Step 22: 3-Oxotetradecanoyl-CoA <=> (S)-3-Hydroxytetradecanoyl-CoA. Reaction R04739 (123510531), as in step 7 of module M00087.
Step 23: (S)-3-Hydroxytetradecanoyl-CoA <=> trans-Tetradec-2-enoyl-CoA. Reaction R04740 (Echs1), as in step 6 of module M00087.
Step 24: trans-Tetradec-2-enoyl-CoA <=> Tetradecanoyl-CoA. Tetradecanoyl-CoA + NADP+ <=> trans-Tetradec-2-enoyl-CoA + NADPH + H+ (R03989, EC 1.3.1.38). Catalysed by mitochondrial enoyl-[acyl-carrier protein] reductase / trans-2-enoyl-CoA reductase: 123519430.
Step 25: Tetradecanoyl-CoA + Acetyl-CoA <=> 3-Oxopalmitoyl-CoA. Reaction R03991 (yip2, Mtpbeta), as in step 4 of module M00087.
Step 26: 3-Oxopalmitoyl-CoA <=> (S)-3-Hydroxyhexadecanoyl-CoA. Reaction R04737 (123510531), as in step 3 of module M00087.
Step 27: (S)-3-Hydroxyhexadecanoyl-CoA <=> trans-Hexadec-2-enoyl-CoA. Reaction R04738 (Echs1), as in step 2 of module M00087.
Step 28: trans-Hexadec-2-enoyl-CoA <=> Palmitoyl-CoA. Palmitoyl-CoA + NADP+ <=> trans-Hexadec-2-enoyl-CoA + NADPH + H+ (R01278, EC 1.3.1.38). Catalysed by mitochondrial enoyl-[acyl-carrier protein] reductase / trans-2-enoyl-CoA reductase: 123519430.

N-glycan precursor biosynthesis (module M00055, complete in this genome):
Step 1: Dolichyl phosphate <=> N-Acetyl-D-glucosaminyldiphosphodolichol. UDP-N-acetyl-alpha-D-glucosamine + Dolichyl phosphate <=> UMP + N-Acetyl-D-glucosaminyldiphosphodolichol (R05969, EC 2.7.8.15). Catalysed by UDP-N-acetylglucosamine--dolichyl-phosphate N-acetylglucosaminephosphotransferase: Alg7 (123499178).
Step 2: N-Acetyl-D-glucosaminyldiphosphodolichol <=> N,N'-Chitobiosyldiphosphodolichol. UDP-N-acetyl-D-glucosamine + N-Acetyl-D-glucosaminyldiphosphodolichol <=> UDP + N,N'-Chitobiosyldiphosphodolichol (R05970, EC 2.4.1.141). Catalysed by beta-1,4-N-acetylglucosaminyltransferase: Alg13 (123507716); beta-1,4-N-acetylglucosaminyltransferase: Alg14 (123505431).
Step 3: N,N'-Chitobiosyldiphosphodolichol <=> (GlcNAc)2 (Man)1 (PP-Dol)1. GDP-D-mannose + N,N'-Chitobiosyldiphosphodolichol <=> GDP + G00003 (R05972, EC 2.4.1.142). Catalysed by beta-1,4-mannosyltransferase: Alg1 (123506390).
Step 4: (GlcNAc)2 (Man)1 (PP-Dol)1 <=> (GlcNAc)2 (Man)2 (PP-Dol)1. GDP-D-mannose + G00003 <=> GDP + G00004 (R05973, EC 2.4.1.132). Catalysed by alpha-1,3/alpha-1,6-mannosyltransferase: Alg2 (123513292).
Step 5: (GlcNAc)2 (Man)2 (PP-Dol)1 <=> (GlcNAc)2 (Man)3 (PP-Dol)1. GDP-D-mannose + G00004 <=> GDP + G00005 (R06238, EC 2.4.1.257). Catalysed by alpha-1,3/alpha-1,6-mannosyltransferase: Alg2.
Step 6: (GlcNAc)2 (Man)3 (PP-Dol)1 <=> (GlcNAc)2 (Man)4 (PP-Dol)1. G00005 + GDP-D-mannose <=> G10526 + GDP (R06127, EC 2.4.1.131). Catalysed by alpha-1,2-mannosyltransferase: Alg11 (123510587).
Step 7: (GlcNAc)2 (Man)4 (PP-Dol)1 <=> (GlcNAc)2 (Man)5 (PP-Dol)1. G10526 + GDP-D-mannose <=> G00006 + GDP (R06128, EC 2.4.1.131). Catalysed by alpha-1,2-mannosyltransferase: Alg11.
Step 8: (GlcNAc)2 (Man)5 (PP-Dol)1 <=> (GlcNAc)2 (Man)6 (PP-Dol)1. Dolichyl phosphate D-mannose + G00006 <=> Dolichyl phosphate + G10595 (R06258, EC 2.4.1.258). Catalysed by alpha-1,3-mannosyltransferase: Alg3 (123514680).
Step 9: (GlcNAc)2 (Man)6 (PP-Dol)1 <=> (GlcNAc)2 (Man)7 (PP-Dol)1. Dolichyl phosphate D-mannose + G10595 <=> Dolichyl phosphate + G10596 (R06259, EC 2.4.1.259). Catalysed by alpha-1,2-mannosyltransferase: Alg9 (123503311).
Step 10: (GlcNAc)2 (Man)7 (PP-Dol)1 <=> (GlcNAc)2 (Man)8 (PP-Dol)1. Dolichyl phosphate D-mannose + G10596 <=> Dolichyl phosphate + G10597 (R06260, EC 2.4.1.260). Catalysed by alpha-1,6-mannosyltransferase: 123510247.
Step 11: (GlcNAc)2 (Man)8 (PP-Dol)1 <=> (GlcNAc)2 (Man)9 (PP-Dol)1. Dolichyl phosphate D-mannose + G10597 <=> Dolichyl phosphate + G00007 (R06261, EC 2.4.1.261). Catalysed by alpha-1,2-mannosyltransferase: Alg9.
Step 12: From the substrate of step 1: Dolichyl phosphate <=> Dolichyl beta-D-glucosyl phosphate. UDP-glucose + Dolichyl phosphate <=> UDP + Dolichyl beta-D-glucosyl phosphate (R01005, EC 2.4.1.117). Catalysed by dolichyl-phosphate beta-glucosyltransferase: wol (123508351).
Step 13: Dolichyl beta-D-glucosyl phosphate + (GlcNAc)2 (Man)9 (PP-Dol)1 <=> (Glc)1 (GlcNAc)2 (Man)9 (PP-Dol)1. Dolichyl D-glucosyl phosphate + G00007 <=> Dolichyl phosphate + G10598 (R06262, EC 2.4.1.267). Catalysed by alpha-1,3-glucosyltransferase: gny (123513329).
Step 14: (Glc)1 (GlcNAc)2 (Man)9 (PP-Dol)1 <=> (Glc)2 (GlcNAc)2 (Man)9 (PP-Dol)1. Dolichyl D-glucosyl phosphate + G10598 <=> Dolichyl phosphate + G10599 (R06263, EC 2.4.1.265). Catalysed by alpha-1,3-glucosyltransferase: xit (123517783).
Step 15: (Glc)2 (GlcNAc)2 (Man)9 (PP-Dol)1 <=> (Glc)3 (GlcNAc)2 (Man)9 (PP-Dol)1. Dolichyl D-glucosyl phosphate + G10599 <=> Dolichyl phosphate + G00008 (R06264, EC 2.4.1.256). Catalysed by alpha-1,2-glucosyltransferase: Alg10 (123501100).

Citrate cycle (TCA cycle, Krebs cycle) (module M00009, complete in this genome):
Step 1: Acetyl-CoA + Oxaloacetate <=> Citrate. Citrate + CoA <=> Acetyl-CoA + H2O + Oxaloacetate (R00351, EC 2.3.3.1). Catalysed by citrate synthase: kdn (123509848).
Step 2: Citrate <=> Isocitrate. Citrate <=> cis-Aconitate + H2O (R01325, EC 4.2.1.3). Catalysed by aconitate hydratase: 123513861, 123518215. Then: Isocitrate <=> cis-Aconitate + H2O (R01900, EC 4.2.1.3). Catalysed by aconitate hydratase: 123513861, 123518215. Alternatively: Citrate <=> Isocitrate (R01324, EC 4.2.1.3). Catalysed by aconitate hydratase: 123513861, 123518215.
Step 3: Isocitrate <=> 2-Oxoglutarate. Isocitrate + NADP+ <=> Oxalosuccinate + NADPH + H+ (R01899, EC 1.1.1.42). Catalysed by isocitrate dehydrogenase: 123499242, Idh (123519877). Then: Oxalosuccinate <=> 2-Oxoglutarate + CO2 (R00268, EC 1.1.1.42). Catalysed by isocitrate dehydrogenase: 123499242, Idh. Alternatively: Isocitrate + NADP+ <=> 2-Oxoglutarate + CO2 + NADPH + H+ (R00267, EC 1.1.1.42). Catalysed by isocitrate dehydrogenase: 123499242, Idh. Alternatively: Isocitrate + NAD+ <=> 2-Oxoglutarate + CO2 + NADH + H+ (R00709, EC 1.1.1.41). Catalysed by isocitrate dehydrogenase (NAD+): Idh3b (123503928), Idh3a (123506241), 123517462.
Step 4: 2-Oxoglutarate + Enzyme N6-(lipoyl)lysine => [Dihydrolipoyllysine-residue succinyltransferase] S-succinyldihydrolipoyllysine. 2-Oxoglutarate + Thiamin diphosphate <=> 3-Carboxy-1-hydroxypropyl-ThPP + CO2 (R00621, EC 1.2.4.2). Catalysed by 2-oxoglutarate dehydrogenase E1 component: Nc73EF (123508952). Then: 3-Carboxy-1-hydroxypropyl-ThPP + Enzyme N6-(lipoyl)lysine <=> [Dihydrolipoyllysine-residue succinyltransferase] S-succinyldihydrolipoyllysine + Thiamin diphosphate (R03316, EC 1.2.4.2). Catalysed by 2-oxoglutarate dehydrogenase E1 component: Nc73EF. Alternatively: 2-Oxoglutarate + Enzyme N6-(lipoyl)lysine <=> [Dihydrolipoyllysine-residue succinyltransferase] S-succinyldihydrolipoyllysine + CO2 (R01700, EC 1.2.4.2). Catalysed by 2-oxoglutarate dehydrogenase E1 component: Nc73EF.
Step 5: [Dihydrolipoyllysine-residue succinyltransferase] S-succinyldihydrolipoyllysine => Succinyl-CoA + Enzyme N6-(dihydrolipoyl)lysine. Succinyl-CoA + Enzyme N6-(dihydrolipoyl)lysine <=> CoA + [Dihydrolipoyllysine-residue succinyltransferase] S-succinyldihydrolipoyllysine (R02570, EC 2.3.1.61). Catalysed by 2-oxoglutarate dehydrogenase E2 component (dihydrolipoamide succinyltransferase): 123513071.
Step 6: Enzyme N6-(dihydrolipoyl)lysine <=> Enzyme N6-(lipoyl)lysine. Enzyme N6-(dihydrolipoyl)lysine + NAD+ <=> Enzyme N6-(lipoyl)lysine + NADH + H+ (R07618, EC 1.8.1.4). Catalysed by dihydrolipoyl dehydrogenase: 123504588.
Step 7: Succinyl-CoA <=> Succinate. GTP + Succinate + CoA <=> GDP + Orthophosphate + Succinyl-CoA (R00432, EC 6.2.1.4). Catalysed by succinyl-CoA synthetase alpha subunit: 123520574; succinyl-CoA synthetase beta subunit: ScsbetaG (123512726), ScsbetaA (123515946). Alternatively: ITP + Succinate + CoA <=> IDP + Orthophosphate + Succinyl-CoA (R00727, EC 6.2.1.4). Catalysed by succinyl-CoA synthetase alpha subunit: 123520574; succinyl-CoA synthetase beta subunit: ScsbetaG, ScsbetaA.
Step 8: Succinate <=> Fumarate. Quinone + Succinate <=> Hydroquinone + Fumarate (R02164, EC 1.3.5.1). Catalysed by succinate dehydrogenase (ubiquinone) flavoprotein subunit: SdhA (123520538); succinate dehydrogenase (ubiquinone) iron-sulfur subunit: SdhB (123520000); succinate dehydrogenase (ubiquinone) cytochrome b560 subunit: SdhC (123513200); succinate dehydrogenase (ubiquinone) membrane anchor subunit: SdhD (123501966).
Step 9: Fumarate <=> (S)-Malate. (S)-Malate <=> Fumarate + H2O (R01082, EC 4.2.1.2). Catalysed by fumarate hydratase, class II: 123505249.
Step 10: (S)-Malate <=> Oxaloacetate. (S)-Malate + NAD+ <=> Oxaloacetate + NADH + H+ (R00342, EC 1.1.1.37). Catalysed by malate dehydrogenase: Mdh1 (123503964); malate dehydrogenase: Mdh2 (123509426).

Pentose phosphate pathway (Pentose phosphate cycle) (module M00004, complete in this genome):
Step 1: beta-D-Glucose 6-phosphate <=> D-Glucono-1,5-lactone 6-phosphate. beta-D-Glucose 6-phosphate + NADP+ <=> D-Glucono-1,5-lactone 6-phosphate + NADPH + H+ (R02736, EC 1.1.1.363, 1.1.1.49). Catalysed by glucose-6-phosphate 1-dehydrogenase: Zw (123512722). Alternatively: beta-D-Glucose 6-phosphate + NAD+ <=> D-Glucono-1,5-lactone 6-phosphate + NADH + H+ (R10907, EC 1.1.1.363). Catalysed by glucose-6-phosphate 1-dehydrogenase: Zw.
Step 2: D-Glucono-1,5-lactone 6-phosphate <=> 6-Phospho-D-gluconate. D-Glucono-1,5-lactone 6-phosphate + H2O <=> 6-Phospho-D-gluconate (R02035, EC 3.1.1.31). Catalysed by 6-phosphogluconolactonase: 123503041.
Step 3: 6-Phospho-D-gluconate <=> D-Ribulose 5-phosphate. 6-Phospho-D-gluconate + NADP+ <=> D-Ribulose 5-phosphate + CO2 + NADPH + H+ (R01528, EC 1.1.1.44). Catalysed by 6-phosphogluconate dehydrogenase: Pgd (123511383). Alternatively: 6-Phospho-D-gluconate + NAD+ <=> D-Ribulose 5-phosphate + CO2 + NADH + H+ (R10221, EC 1.1.1.343). Catalysed by 6-phosphogluconate dehydrogenase: Pgd.
Step 4: D-Ribulose 5-phosphate <=> D-Xylulose 5-phosphate (R01529, EC 5.1.3.1). Catalysed by ribulose-phosphate 3-epimerase: Rpe (123503673).
Step 5: From the product of step 3: D-Ribulose 5-phosphate <=> D-Ribose 5-phosphate. D-Ribose 5-phosphate <=> D-Ribulose 5-phosphate (R01056, EC 5.3.1.6). Catalysed by ribose 5-phosphate isomerase A: Rpi (123503389).
Step 6: D-Ribose 5-phosphate + D-Xylulose 5-phosphate <=> Sedoheptulose 7-phosphate + D-Glyceraldehyde 3-phosphate. Sedoheptulose 7-phosphate + D-Glyceraldehyde 3-phosphate <=> D-Ribose 5-phosphate + D-Xylulose 5-phosphate (R01641, EC 2.2.1.1). Catalysed by transketolase: 123509703.
Step 7: Sedoheptulose 7-phosphate + D-Glyceraldehyde 3-phosphate <=> D-Erythrose 4-phosphate + D-Fructose 6-phosphate (R08575, EC 2.2.1.2). Catalysed by transaldolase: Taldo (123505522).
Step 8: D-Erythrose 4-phosphate + D-Xylulose 5-phosphate <=> D-Fructose 6-phosphate + D-Glyceraldehyde 3-phosphate. D-Fructose 6-phosphate + D-Glyceraldehyde 3-phosphate <=> D-Erythrose 4-phosphate + D-Xylulose 5-phosphate (R01067, EC 2.2.1.1). Catalysed by transketolase: 123509703.
Step 9: D-Fructose 6-phosphate <=> alpha-D-Glucose 6-phosphate. alpha-D-Glucose 6-phosphate <=> D-Fructose 6-phosphate (R13199, EC 5.3.1.9). Catalysed by glucose-6-phosphate isomerase: Pgi (123519434).
Step 10: alpha-D-Glucose 6-phosphate <=> beta-D-Glucose 6-phosphate (R02739, EC 5.1.3.15, 5.3.1.9). Catalysed by glucose-6-phosphate 1-epimerase: 123510969; glucose-6-phosphate isomerase: Pgi.
